Cardiolipin Biosynthesis CL(i-12:0/i-18:0/a-17:0/i-14:0) (SMP0053063, PW053971)

Organism: Homo sapiens
Category: Disease

Summary
Cardiolipin (CL) is an important component of the inner mitochondrial membrane where it constitutes about 20% of the total lipid composition. It is essential for the optimal function of numerous enzymes that are involved in mitochondrial energy metabolism. (Wikipedia) Cardiolipin biosynthesis occurs mainly in the mitochondria, but there also exists an alternative synthesis route for CDP-diacylglycerol that takes place in the endoplasmic reticulum. This second route may supplement this pathway. All membrane-localized enzymes are coloured dark green in the image. First, dihydroxyacetone phosphate (or glycerone phosphate) from glycolysis is used by the cytosolic enzyme glycerol-3-phosphate dehydrogenase [NAD(+)] to synthesize sn-glycerol 3-phosphate. Second, the mitochondrial outer membrane enzyme glycerol-3-phosphate acyltransferase esterifies an acyl-group to the sn-1 position of sn-glycerol 3-phosphate to form 1-acyl-sn-glycerol 3-phosphate (lysophosphatidic acid or LPA). Third, the enzyme 1-acyl-sn-glycerol-3-phosphate acyltransferase converts LPA into phosphatidic acid (PA or 1,2-diacyl-sn-glycerol 3-phosphate) by esterifying an acyl-group to the sn-2 position of the glycerol backbone. PA is then transferred to the inner mitochondrial membrane to continue cardiolipin synthesis. Fourth, magnesium-dependent phosphatidate cytidylyltransferase catalyzes the conversion of PA into CDP-diacylglycerol. Fifth, CDP-diacylglycerol--glycerol-3-phosphate 3-phosphatidyltransferase synthesizes phosphatidylglycerophosphate (PGP). Sixth, phosphatidylglycerophosphatase and protein-tyrosine phosphatase dephosphorylates PGP to form phosphatidylglycerol (PG). Last, cardiolipin synthase catalyzes the synthesis of cardiolipin by transferring a phosphatidyl group from a second CDP-diacylglycerol to PG. It requires a divalent metal cation cofactor. Newly synthesized cardiolipins undergo remodeling, a process carried out by the enzyme tafazzin. A mutated tafazzin gene disrupts this post-synthetic remodeling and causes Barth syndrome (BTHS), an X-linked human disease (PMID: 16973164). BTHS patients seem to lack acyl specificity and consequently, many potential cardiolipin species can exist (PMID: 16226238).

Reactions
1. NADH + Dihydroxyacetone phosphate + Hydrogen Ion => NAD + Glycerol 3-phosphate; catalyst: Glycerol-3-phosphate dehydrogenase [NAD(+)], cytoplasmic (GPD1)
2. Isododecanoyl-CoA + Glycerol 3-phosphate => Coenzyme A + LPA(i-12:0/0:0); catalyst: Glycerol-3-phosphate acyltransferase 1, mitochondrial (GPAM)
3. LPA(i-12:0/0:0) + Isooctadecanoyl-CoA => Coenzyme A + PA(i-12:0/i-18:0); catalyst: 1-acyl-sn-glycerol-3-phosphate acyltransferase epsilon (AGPAT5)
4. Cytidine triphosphate + PA(i-12:0/i-18:0) => CDP-DG(i-12:0/i-18:0) + Pyrophosphate; catalyst: Phosphatidate cytidylyltransferase 2 (CDS2); EC 2.7.7.41
5. CDP-DG(i-12:0/i-18:0) + Glycerol 3-phosphate => Cytidine monophosphate + PGP(i-12:0/i-18:0); catalyst: CDP-diacylglycerol--glycerol-3-phosphate 3-phosphatidyltransferase, mitochondrial (PGS1); EC 2.7.8.5
6. Water + PGP(i-12:0/i-18:0) => PG(i-12:0/i-18:0) + Phosphate; catalyst: Phosphatidylglycerophosphatase and protein-tyrosine phosphatase 1 (PTPMT1)
7. CDP-DG(a-17:0/i-14:0) + PG(i-12:0/i-18:0) => Cytidine monophosphate + CL(i-12:0/i-18:0/a-17:0/i-14:0); catalyst: Cardiolipin synthase (CRLS1)

Linked pathways
Glycolysis via Dihydroxyacetone phosphate

Proteins
Phosphatidate cytidylyltransferase 2 (CDS2, O95674); Cardiolipin synthase (CRLS1, Q9UJA2); CDP-diacylglycerol--glycerol-3-phosphate 3-phosphatidyltransferase, mitochondrial (PGS1, Q32NB8); Glycerol-3-phosphate acyltransferase 1, mitochondrial (GPAM, Q9HCL2); Glycerol-3-phosphate dehydrogenase [NAD(+)], cytoplasmic (GPD1, P21695); Phosphatidylglycerophosphatase and protein-tyrosine phosphatase 1 (PTPMT1, Q8WUK0); 1-acyl-sn-glycerol-3-phosphate acyltransferase epsilon (AGPAT5, Q9NUQ2)

Metabolites
CDP-DG(a-17:0/i-14:0); CDP-DG(i-12:0/i-18:0); CL(i-12:0/i-18:0/a-17:0/i-14:0); Coenzyme A; Cytidine monophosphate; Cytidine triphosphate; Dihydroxyacetone phosphate; Glycerol 3-phosphate; Hydrogen Ion; Isododecanoyl-CoA; Isooctadecanoyl-CoA; LPA(i-12:0/0:0); NAD; NADH; PA(i-12:0/i-18:0); PG(i-12:0/i-18:0); PGP(i-12:0/i-18:0); Phosphate; Pyrophosphate; Water

References
PMID 16678169, PMID 21173190, PMID 22409430, PMID 18238778, PMID 16460752, PMID 24549054, PMID 7772607, PMID 14702039, PMID 17974005